Path2Models BMID000000141890: Glycerolipid metabolism
Organism: Bacillus pseudofirmus (strain OF4)
8 reactions and 18 genes.
The model assigns no subsystems; reactions are grouped by the KEGG pathway of their KEGG reaction, so a group may be only a fragment of its pathway. Arrows are two-way because the pipeline did not curate directions.

1. ATP:(R)-glycerate 3-phosphotransferase, EC 2.7.1.31
   H(+) + 3-phospho-D-glycerate + ADP ⇌ D-glycerate + ATP  (intracellular)
   Genes: BpOF4_09340 or MetaCyc_GJI9_317_MONOMER

2. D-Glyceraldehyde:NAD+ oxidoreductase, EC 1.2.1.3
   H2O + D-glyceraldehyde + NAD(+) ⇌ 2 H(+) + NADH(2-) + D-glycerate  (intracellular)
   Genes: BpOF4_10305 or BpOF4_10520 or BpOF4_12550 or BpOF4_16920 or BpOF4_21524

3. acyl-CoA:1-acyl-sn-glycerol-3-phosphate 2-O-acyltransferase, EC 2.3.1.51
   a 1,2-diacylglycerol-3-phosphate + CoA ⇌ 1-acyl-sn-glycerol 3-phosphate + acyl-CoA  (intracellular)
   Genes: BpOF4_15330 or MetaCyc_GJI9_1385_MONOMER or MetaCyc_GJI9_1536_MONOMER

4. acyl-CoA:sn-glycerol-3-phosphate 1-O-acyltransferase, EC 2.3.1.15
   CoA + 1-acyl-sn-glycerol 3-phosphate ⇌ acyl-CoA + sn-glycerol 3-phosphate(2-)  (intracellular)
   Genes: BpOF4_00365 or BpOF4_15360 or MetaCyc_GJI9_1542_MONOMER

5. ATP:glycerol 3-phosphotransferase, EC 2.7.1.30
   H(+) + sn-glycerol 3-phosphate(2-) + ADP ⇌ ATP + alditol  (intracellular)
   Genes: BpOF4_10320 or MetaCyc_GJI9_514_MONOMER

6. sn-glycerol-3-phosphate phosphohydrolase, EC 3.1.3.21
   H2O + sn-glycerol 3-phosphate(2-) ⇌ alditol + phosphate  (intracellular)
   Genes: BpOF4_10320

7. ATP:1,2-diacylglycerol 3-phosphotransferase, EC 2.7.1.107
   H(+) + a 1,2-diacylglycerol-3-phosphate + ADP ⇌ ATP + 1,2-diacyl-sn-glycerol  (intracellular)
   Genes: BpOF4_13670 or MetaCyc_GJI9_1201_MONOMER or MetaCyc_GJI9_2200_MONOMER

8. 1,2-diacyl-sn-glycerol 3-phosphate phosphohydrolase, EC 3.1.3.4, 3.1.3.81
   1,2-diacyl-sn-glycerol + phosphate ⇌ a 1,2-diacylglycerol-3-phosphate + H2O  (intracellular)
   Genes: BpOF4_13670